Citric Acid Cycle in an organism or community that the file does not name
Subsystem of GCF_900478325.1 (allons42/eBiota), a genome-scale metabolic model of an organism or community that the file does not name. It holds 7 reactions and 14 genes.
The model file names no subsystems; reactions are grouped by the subsystem or pathway that their identifiers have in BiGG, VMH, KEGG or MetaCyc, so a group may be only a fragment of its pathway.

reaction | equation | compartment | EC | gene rule | PMID
AKGDH: 2-Oxogluterate dehydrogenase | 2-Oxoglutarate + CoA + NAD+ → CO2 + NADH + Succinyl-CoA | cytosol | 2.3.1.61 | (WP_005663527.1 and WP_005689573.1) or (WP_005663527.1 and WP_005687373.1 and WP_005689573.1) | -
SUCOAS: Succinyl-CoA synthetase (ADP-forming) | ATP + CoA + Succinate ⇌ ADP + Phosphate + Succinyl-CoA | cytosol | 6.2.1.5 | WP_011272437.1 and WP_011272438.1 | -
CITL: Citrate lyase | Citrate → Acetate + Oxaloacetate | cytosol | 4.1.3.6 | WP_005649866.1 or (WP_005649866.1 and WP_014550625.1) or (WP_005649868.1 and WP_014550625.1) or (WP_005649866.1 and WP_005649868.1 and WP_014550625.1) | -
MDH: Malate dehydrogenase | L-Malate + NAD+ ⇌ H+ + NADH + Oxaloacetate | cytosol | 1.1.1.37 | WP_044330418.1 | -
FRD2: Fumarate reductase | Fumarate + Menaquinol 8 → Menaquinone 8 + Succinate | cytosol | - | (WP_005639269.1 and WP_005648338.1 and WP_105905435.1) or (WP_005648338.1 and WP_005663061.1 and WP_105905435.1) or (WP_005639269.1 and WP_005648338.1 and WP_005663061.1 and WP_105905435.1) | -
FRD3: Fumarate reductase | 2-Demethylmenaquinol 8 + Fumarate → 2-Demethylmenaquinone 8 + Succinate | cytosol | 1.3.99.1 | (WP_005639269.1 and WP_005648338.1 and WP_105905435.1) or (WP_005648338.1 and WP_005663061.1 and WP_105905435.1) or (WP_005639269.1 and WP_005648338.1 and WP_005663061.1 and WP_105905435.1) | -
FUM: Fumarase | Fumarate + H2O ⇌ L-Malate | cytosol | 4.2.1.2 | WP_105905283.1 | -